Porphyrin metabolism - Shewanella baltica OS223
KEGG pathway sbp00860
Organism: Shewanella baltica OS223 (Prokaryotes > Bacteria > other Gammaproteobacteria > Shewanella)
Derived from the reference map by orthology, which does not show that the pathway is active here.
Class: Metabolism > Metabolism of cofactors and vitamins

## Heme biosynthesis, plants and bacteria, glutamate => heme (module M00121, complete in this genome)
Step 1: L-Glutamate => L-Glutamyl-tRNA(Glu). tRNA(Glu) + L-Glutamate + ATP <=> L-Glutamyl-tRNA(Glu) + Diphosphate + AMP (R05578, EC 6.1.1.17). Catalysed by glutamyl-tRNA synthetase: Sbal223_1554.
Step 2: L-Glutamyl-tRNA(Glu) => (S)-4-Amino-5-oxopentanoate. L-Glutamyl-tRNA(Glu) + NADPH + H+ <=> (S)-4-Amino-5-oxopentanoate + tRNA(Glu) + NADP+ (R04109, EC 1.2.1.70). Catalysed by glutamyl-tRNA reductase: Sbal223_3547.
Step 3: (S)-4-Amino-5-oxopentanoate => 5-Aminolevulinate. 5-Aminolevulinate <=> (S)-4-Amino-5-oxopentanoate (R02272, EC 5.4.3.8). Catalysed by glutamate-1-semialdehyde 2,1-aminomutase: Sbal223_3153.
Step 4: 5-Aminolevulinate => Porphobilinogen. 2 5-Aminolevulinate <=> Porphobilinogen + 2 H2O (R00036, EC 4.2.1.24). Catalysed by porphobilinogen synthase: Sbal223_0436, Sbal223_2434.
Step 5: Porphobilinogen => Hydroxymethylbilane. 4 Porphobilinogen + H2O <=> Hydroxymethylbilane + 4 Ammonia (R00084, EC 2.5.1.61). Catalysed by hydroxymethylbilane synthase: Sbal223_3901.
Step 6: Hydroxymethylbilane => Uroporphyrinogen III. Hydroxymethylbilane <=> Uroporphyrinogen III + H2O (R03165, EC 4.2.1.75). Catalysed by uroporphyrinogen-III synthase: Sbal223_3902.
Step 7: Uroporphyrinogen III => Coproporphyrinogen III. Uroporphyrinogen III <=> Coproporphyrinogen III + 4 CO2 (R03197, EC 4.1.1.37). Catalysed by uroporphyrinogen decarboxylase: Sbal223_3846.
Step 8: Coproporphyrinogen III => Protoporphyrinogen IX. Coproporphyrinogen III + Oxygen <=> Protoporphyrinogen IX + 2 CO2 + 2 H2O (R03220, EC 1.3.3.3). Catalysed by coproporphyrinogen III oxidase: Sbal223_0037. Alternatively: Coproporphyrinogen III + 2 S-Adenosyl-L-methionine <=> Protoporphyrinogen IX + 2 CO2 + 2 L-Methionine + 2 5'-Deoxyadenosine (R06895, EC 1.3.98.3). Catalysed by oxygen-independent coproporphyrinogen III oxidase: Sbal223_4296.
Step 9: Protoporphyrinogen IX => Protoporphyrin. Protoporphyrinogen IX + 3 Quinone <=> Protoporphyrin + 3 Hydroquinone (R09489, EC 1.3.5.3). Catalysed by menaquinone-dependent protoporphyrinogen oxidase: Sbal223_0024, Sbal223_0026, Sbal223_0962.
Step 10: Protoporphyrin => Heme. Protoporphyrin + Fe2+ <=> Heme + 2 H+ (R00310, EC 4.98.1.1). Catalysed by protoporphyrin/coproporphyrin ferrochelatase: Sbal223_1801, Sbal223_1342.

## Cobalamin biosynthesis, cobyrinate a,c-diamide => cobalamin (module M00122, complete in this genome)
Step 1: Cob(II)yrinate a,c diamide => Adenosyl cobyrinate a,c diamide. 2 ATP + 2 Cob(II)yrinate a,c diamide + [Reduced NADPH---hemoprotein reductase] <=> 2 Triphosphate + 2 Adenosyl cobyrinate a,c diamide + [Oxidized NADPH---hemoprotein reductase] (R12184, EC 2.5.1.17). Catalysed by cob(I)alamin adenosyltransferase: Sbal223_1003.
Step 2: Adenosyl cobyrinate a,c diamide => Adenosyl cobyrinate hexaamide. Adenosyl cobyrinate a,c diamide + 4 L-Glutamine + 4 ATP + 4 H2O <=> Adenosyl cobyrinate hexaamide + 4 L-Glutamate + 4 Orthophosphate + 4 ADP (R05225, EC 6.3.5.10). Catalysed by adenosylcobyric acid synthase: Sbal223_1002.
Step 3: Adenosyl cobyrinate hexaamide => Adenosyl cobinamide. ATP + Adenosyl cobyrinate hexaamide + (R)-1-Aminopropan-2-ol <=> ADP + Orthophosphate + Adenosyl cobinamide (R07302, EC 6.3.1.10). Catalysed by adenosylcobinamide-phosphate synthase: Sbal223_3138.
Step 4: Adenosyl cobinamide => Adenosyl cobinamide phosphate. Adenosyl cobinamide + ATP <=> Adenosyl cobinamide phosphate + ADP (R05221, EC 2.7.1.156). Catalysed by adenosylcobinamide kinase / adenosylcobinamide-phosphate guanylyltransferase: Sbal223_1001. Alternatively: Adenosyl cobinamide + GTP <=> Adenosyl cobinamide phosphate + GDP (R06558, EC 2.7.1.156). Catalysed by adenosylcobinamide kinase / adenosylcobinamide-phosphate guanylyltransferase: Sbal223_1001.
Alternative to steps 3-4: Adenosyl cobyrinate hexaamide => Adenosyl cobinamide phosphate. Adenosyl cobyrinate hexaamide + D-1-Aminopropan-2-ol O-phosphate + ATP <=> Adenosyl cobinamide phosphate + ADP + Orthophosphate (R06529, EC 6.3.1.10). Catalysed by adenosylcobinamide-phosphate synthase: Sbal223_3138.
Step 5: Adenosyl cobinamide phosphate => Adenosine-GDP-cobinamide. Adenosyl cobinamide phosphate + GTP <=> Adenosine-GDP-cobinamide + Diphosphate (R05222, EC 2.7.7.62). Catalysed by adenosylcobinamide kinase / adenosylcobinamide-phosphate guanylyltransferase: Sbal223_1001.
Step 6: New starting compound: Dimethylbenzimidazole => N1-(5-Phospho-alpha-D-ribosyl)-5,6-dimethylbenzimidazole. Nicotinate D-ribonucleotide + Dimethylbenzimidazole <=> Nicotinate + N1-(5-Phospho-alpha-D-ribosyl)-5,6-dimethylbenzimidazole + H+ (R04148, EC 2.4.2.21). Catalysed by nicotinate-nucleotide--dimethylbenzimidazole phosphoribosyltransferase: Sbal223_0999.
Step 7: N1-(5-Phospho-alpha-D-ribosyl)-5,6-dimethylbenzimidazole => alpha-Ribazole. N1-(5-Phospho-alpha-D-ribosyl)-5,6-dimethylbenzimidazole + H2O <=> alpha-Ribazole + Orthophosphate (R04594, EC 3.1.3.73). Catalysed by alpha-ribazole phosphatase: Sbal223_0996.
Step 8: Adenosine-GDP-cobinamide + alpha-Ribazole => Cobamide coenzyme. Cobamide coenzyme + GMP <=> Adenosine-GDP-cobinamide + alpha-Ribazole (R05223, EC 2.7.8.26). Catalysed by adenosylcobinamide-GDP ribazoletransferase: Sbal223_1000.

## Siroheme biosynthesis, glutamyl-tRNA => siroheme (module M00846, partly present)
Step 1: L-Glutamyl-tRNA(Glu) => (S)-4-Amino-5-oxopentanoate. Reaction R04109 (Sbal223_3547), as in step 2 of module M00121.
Step 2: (S)-4-Amino-5-oxopentanoate => 5-Aminolevulinate. Reaction R02272 (Sbal223_3153), as in step 3 of module M00121.
Step 3: 5-Aminolevulinate => Porphobilinogen. Reaction R00036 (Sbal223_0436, Sbal223_2434), as in step 4 of module M00121.
Step 4: Porphobilinogen => Hydroxymethylbilane. Reaction R00084 (Sbal223_3901), as in step 5 of module M00121.
Step 5: Hydroxymethylbilane => Uroporphyrinogen III. Reaction R03165 (Sbal223_3902), as in step 6 of module M00121.
Step 6: Uroporphyrinogen III => Precorrin 2. 2 S-Adenosyl-L-methionine + Uroporphyrinogen III <=> 2 S-Adenosyl-L-homocysteine + Precorrin 2 (R03194, EC 2.1.1.107). Catalysed by uroporphyrin-III C-methyltransferase: Sbal223_0953; uroporphyrin-III C-methyltransferase: Sbal223_3903.
Step 7: Precorrin 2 => Sirohydrochlorin. Precorrin 2 + NAD+ <=> Sirohydrochlorin + NADH + H+ (R03947, EC 1.3.1.76). Catalysed by precorrin-2 dehydrogenase: Sbal223_1576.
Step 8: Sirohydrochlorin => Siroheme. Reaction R02864. No gene is listed for this step.

## Further reactions
Coproporphyrin III => Fe-coproporphyrin III. Fe-coproporphyrin III + 2 H+ <=> Coproporphyrin III + Fe2+ (R11329, EC 4.99.1.9). Catalysed by protoporphyrin/coproporphyrin ferrochelatase: Sbal223_1801, Sbal223_1342.
Cob(I)yrinate a,c diamide => Adenosyl cobyrinate a,c diamide. Cob(I)yrinate a,c diamide + ATP <=> Adenosyl cobyrinate a,c diamide + Triphosphate (R05220, EC 2.5.1.17). Catalysed by cob(I)alamin adenosyltransferase: Sbal223_1003.
Uroporphyrinogen I => Coproporphyrinogen I. Uroporphyrinogen I <=> Coproporphyrinogen I + 4 CO2 (R04972, EC 4.1.1.37). Catalysed by uroporphyrinogen decarboxylase: Sbal223_3846.
Fe2+ => Fe3+. Oxygen + 4 Fe2+ + 4 H+ <=> 4 Fe3+ + 2 H2O (R00078, EC 1.16.3.1). Catalysed by bacterioferritin: Sbal223_3357, Sbal223_3358.
Heme => Heme O. Heme + H2O + trans,trans-Farnesyl diphosphate <=> Heme O + Diphosphate (R07411, EC 2.5.1.141). Catalysed by heme o synthase: Sbal223_4120, Sbal223_4150.
Heme O => Heme A. Heme O + H2O + 2 Acceptor <=> Heme A + 2 Reduced acceptor (R07412, EC 1.17.99.9). Catalysed by heme a synthase: Sbal223_4119.
Heme => Biliverdin-IX-delta + Fe2+. Heme + 3 Reduced acceptor + 3 Oxygen <=> Biliverdin-IX-delta + CO + Fe2+ + 3 Acceptor + 3 H2O (R11816, EC 1.14.99.58). Catalysed by heme oxygenase (biliverdin-IX-beta and delta-forming): Sbal223_3336.
Heme => Biliverdin-IX-beta + Fe2+. Heme + 3 Reduced acceptor + 3 Oxygen <=> Biliverdin-IX-beta + CO + Fe2+ + 3 Acceptor + 3 H2O (R11817, EC 1.14.99.58). Catalysed by heme oxygenase (biliverdin-IX-beta and delta-forming): Sbal223_3336.
Cob(I)alamin => Cobamide coenzyme. ATP + Cob(I)alamin <=> Triphosphate + Cobamide coenzyme (R01492, EC 2.5.1.17). Catalysed by cob(I)alamin adenosyltransferase: Sbal223_1003.
Cobinamide => Adenosyl cobinamide. ATP + Cobinamide <=> Triphosphate + Adenosyl cobinamide (R07268, EC 2.5.1.17). Catalysed by cob(I)alamin adenosyltransferase: Sbal223_1003.

## Compounds on the reference map, across all species
L-Glutamate; Heme; Glycine; L-Threonine; Cobamide coenzyme; 5-Aminolevulinate; Bilirubin; Biliverdin; Cytochrome c; Cob(II)alamin; Siroheme; Cob(I)alamin; Porphobilinogen; Aquacob(III)alamin; Hydroxymethylbilane; Uroporphyrinogen III; Protoporphyrinogen IX; Hemoglobin; Chlorophyllide; Protoporphyrin; Precorrin 2; Uroporphyrin III; 4,5-Dioxopentanoate; Cyanocobalamin; Protochlorophyllide; L-Glutamyl-tRNA(Glu); Transferrin[Fe(II)]2; Dimethylbenzimidazole; Transferrin[Fe(III)]2; (R)-1-Aminopropan-2-ol; Coproporphyrinogen III; Magnesium protoporphyrin; (S)-4-Amino-5-oxopentanoate; D-1-Aminopropan-2-ol O-phosphate; Magnesium protoporphyrin monomethyl ester; N1-(5-Phospho-alpha-D-ribosyl)-5,6-dimethylbenzimidazole; Chlorophyll a; Chlorophyll b; Uroporphyrinogen I; Uroporphyrin I; Coproporphyrinogen I; Coproporphyrin I; Coproporphyrin III; Precorrin 3A; Cobyrinate; Cobinamide; alpha-Ribazole; Coenzyme F430; Sirohydrochlorin; Apoferritin; Apotransferrin; Oxyhemoglobin; Myoglobin; Cytochrome a; Catalase; Peroxidase; (3Z)-Phycocyanobilin; Bilirubin beta-diglucuronide; L-Urobilinogen; I-Urobilinogen; D-Urobilinogen; L-Urobilin; Urobilin; D-Urobilin; Pheophytin a; Bacteriopheophytin; (3Z)-Phycoerythrobilin; (3Z)-Phytochromobilin; Precorrin 6Y; Precorrin 6X; Hydrogenobyrinate; Precorrin 3B; Precorrin 4; Precorrin 8X; Precorrin 5; Hydrogenobyrinate a,c diamide; Cob(II)yrinate a,c diamide; Cob(I)yrinate a,c diamide; Adenosyl cobyrinate a,c diamide; Adenosyl cobyrinate hexaamide; Adenosyl cobinamide; Adenosyl cobinamide phosphate; Adenosine-GDP-cobinamide; Bacteriochlorophyll a; Bacteriochlorophyll b; Cobalt-sirohydrochlorin; Cobalt-precorrin 3; Cobalt-precorrin 4; Cobalt-precorrin 6; Cobalt-dihydro-precorrin 6; Cobalt-precorrin 8; 15,16-Dihydrobiliverdin; 13(1)-Hydroxy-magnesium-protoporphyrin IX 13-monomethyl ester; 13(1)-Oxo-magnesium-protoporphyrin IX 13-monomethyl ester; Divinylprotochlorophyllide; Divinyl chlorophyllide a; Divinylchlorophyll a; Zn-Bacteriochlorophyll a; L-Threonine O-3-phosphate; Fe2+; Fe3+; Heme A; Heme O; Cobalt-precorrin 5A; Cobalt-precorrin 5B; Cobalt-precorrin 7; 7(1)-Hydroxychlorophyllide a; Chlorophyllide b; Cobalt-factor III; Pheophorbide a; Red chlorophyll catabolite; Pyropheophorbide a; Primary fluorescent chlorophyll catabolite; 7(1)-Hydroxychlorophyll a; 3-Vinylbacteriochlorophyllide a; 3-Hydroxyethylbacteriochlorophyllide a; 3-Hydroxyethylchlorophyllide a; Bacteriochlorophyllide a; Bacteriochlorophyllide b; 8-Ethyl-12-methyl-3-vinylbacteriochlorophyllide d; Bacteriochlorophyllide d; Bacteriochlorophyllide c; Bacteriochlorophyll d; Bacteriochlorophyll c

## Modules complete in this genome
Heme biosynthesis, plants and bacteria, glutamate => heme (M00121)
Cobalamin biosynthesis, cobyrinate a,c-diamide => cobalamin (M00122)
